One subsystem of cys_ana (SBRG/MetPath), a genome-scale metabolic model of Escherichia coli str. K-12 substr. MG1655: 52 reactions and 99 genes.

1. ATP synthase (four protons for one ATP) (periplasm), EC 3.6.3.14
   ADP [cytosol] + Phosphate [cytosol] + 4 H+ [periplasm] <=> ATP [cytosol] + 3 H+ [cytosol] + H2O [cytosol]
   Genes: ((atpF and atpE and atpB) and (atpC and atpD and atpG and atpA and atpH) and atpI) or ((atpF and atpE and atpB) and (atpC and atpD and atpG and atpA and atpH))

2. Gamma-butyrobetainyl-CoA: carnitine CoA transferase, EC 2.8.3.21
   Gamma-butyrobetainyl-CoA + L-Carnitine <=> L-Carnitinyl-CoA + Gamma-butyrobetaine  (cytosol)
   Genes: caiB

3. Carnitine-CoA racemase, EC 5.1.1
   L-Carnitinyl-CoA <=> D-carnitinyl-CoA  (cytosol)
   Genes: caiD

4. Crotonobetainyl-CoA: carnitine CoA transferase, EC 2.8.3.21
   L-Carnitine + Crotonobetainyl-CoA <=> L-Carnitinyl-CoA + Crotonobetaine  (cytosol)
   Genes: caiB

5. Carnityl-CoA dehydratse, EC 4.2.1.149
   L-Carnitinyl-CoA <=> Crotonobetainyl-CoA + H2O  (cytosol)
   Genes: caiD

6. Crotonobetaine-CoA Ligase
   ATP + CoA + Crotonobetaine => ADP + Crotonobetainyl-CoA + Phosphate  (cytosol)
   Genes: caiC

7. Carnitine-CoA Ligase
   ATP + CoA + L-Carnitine => ADP + L-Carnitinyl-CoA + Phosphate  (cytosol)
   Genes: caiC

8. D-Carnitine-CoA Ligase
   ATP + CoA + D-Carnitine => ADP + D-carnitinyl-CoA + Phosphate  (cytosol)
   Genes: caiC

9. Cytochrome oxidase bd (ubiquinol-8: 2 protons) (periplasm)
   2 H+ [cytosol] + 0.5 O2 [cytosol] + Ubiquinol-8 [cytosol] => H2O [cytosol] + Ubiquinone-8 [cytosol] + 2 H+ [periplasm]
   Genes: (appC and appB) or (cydA and cydB)

10. Cytochrome oxidase bo3 (ubiquinol-8: 4 protons) (periplasm)
   4 H+ [cytosol] + 0.5 O2 [cytosol] + Ubiquinol-8 [cytosol] => H2O [cytosol] + Ubiquinone-8 [cytosol] + 4 H+ [periplasm]
   Genes: cyoD and cyoC and cyoB and cyoA

11. Formate dehydrogenase (quinone-8) (periplasm)
   2 H+ [cytosol] + Ubiquinone-8 [cytosol] + Formate [periplasm] => Ubiquinol-8 [cytosol] + CO2 [periplasm] + H+ [periplasm]
   Genes: (fdoI and fdoH and fdoG) or (fdnG and fdnH and fdnI)

12. Glycerol-3-phosphate dehydrogenase (ubiquinone-8)
   Glycerol 3-phosphate + Ubiquinone-8 => Dihydroxyacetone phosphate + Ubiquinol-8  (cytosol)
   Genes: (glpA and glpB and glpC) or glpD

13. Glucose dehydrogenase (ubiquinone-8 as acceptor) (periplasm)
   Ubiquinone-8 [cytosol] + D-Glucose [periplasm] + H2O [periplasm] => Ubiquinol-8 [cytosol] + D-Gluconate [periplasm] + H+ [periplasm]
   Genes: gcd or yliI

14. Hydrogenase (ubiquinone-8: 2 protons) (periplasm)
   2 H+ [cytosol] + H2 [cytosol] + Ubiquinone-8 [cytosol] => Ubiquinol-8 [cytosol] + 2 H+ [periplasm]
   Genes: (hyaA and hyaB and hyaC) or (hybC and hybB and hybA and hybO) or (hycG and hycF and hycE and hycD and hycC and hycB)

15. L-Lactate dehydrogenase (ubiquinone), EC 1.1.2.3
   L-Lactate + Ubiquinone-8 => Pyruvate + Ubiquinol-8  (cytosol)
   Genes: lldD or (ykgE and ykgF and ykgG)

16. Pyruvate oxidase
   H2O + Pyruvate + Ubiquinone-8 => Acetate + CO2 + Ubiquinol-8  (cytosol)
   Genes: poxB

17. D-lactate dehydrogenase
   D-Lactate + Ubiquinone-8 => Pyruvate + Ubiquinol-8  (cytosol)
   Genes: dld

18. NADH dehydrogenase (ubiquinone-8 & 3 protons) (periplasm), EC 1.6.5.3
   4 H+ [cytosol] + NADH [cytosol] + Ubiquinone-8 [cytosol] => NAD+ [cytosol] + Ubiquinol-8 [cytosol] + 3 H+ [periplasm]
   Genes: nuoN and nuoM and nuoL and nuoK and nuoJ and nuoI and nuoH and nuoG and nuoF and nuoE and nuoC and nuoB and nuoA

19. NADH dehydrogenase (ubiquinone-8 )
   H+ + NADH + Ubiquinone-8 => NAD+ + Ubiquinol-8  (cytosol)
   Genes: ndh

20. NADPH Quinone Reductase (Ubiquinone-8)
   H+ + NADPH + Ubiquinone-8 => NADP+ + Ubiquinol-8  (cytosol)
   Genes: mdaB

21. NAD transhydrogenase, EC 1.6.1.1, 1.6.1.2, 1.6.1.3
   NAD+ + NADPH => NADH + NADP+  (cytosol)
   Genes: sthA or (pntB and pntA)

22. Nitrate reductase (Ubiquinol-8) (periplasm)
   2 H+ [cytosol] + Nitrate [cytosol] + Ubiquinol-8 [cytosol] => H2O [cytosol] + Nitrite [cytosol] + Ubiquinone-8 [cytosol] + 2 H+ [periplasm]
   Genes: (narV and narW and narY and narZ) or (narG and narH and narJ and narI)

23. Nitrite Reductase (NADH), EC 1.7.1.15, 1.7.1.4
   5 H+ + 3 NADH + Nitrite => 2 H2O + 3 NAD+ + Ammonium  (cytosol)
   Genes: nirB and nirD

24. Polyphosphate kinase
   ATP + Diphosphate <=> ADP + Inorganic triphosphate  (cytosol)
   Genes: ppk

25. Polyphosphate kinase
   ATP + Phosphate <=> ADP + Diphosphate  (cytosol)
   Genes: ppk

26. Quinol monooxygenase (Ubiquinol-8)
   2 O2 + Ubiquinol-8 => 2 H+ + 2 Superoxide anion + Ubiquinone-8  (cytosol)
   Genes: ygiN

27. Succinate dehydrogenase (irreversible)
   Ubiquinone-8 + Succinate => Fumarate + Ubiquinol-8  (cytosol)
   Genes: sdhC and sdhD and sdhA and sdhB

28. NAD(P) transhydrogenase (periplasm), EC 1.6.1.1
   NADH [cytosol] + NADP+ [cytosol] + 2 H+ [periplasm] => 2 H+ [cytosol] + NAD+ [cytosol] + NADPH [cytosol]
   Genes: pntB and pntA

29. Thioredoxin reductase (NADPH), EC 1.6.4.5, 1.8.1.9
   H+ + NADPH + Oxidized thioredoxin => NADP+ + Reduced thioredoxin  (cytosol)
   Genes: (trxA and trxB) or (trxB and trxC)

30. Cytochrome oxidase bd (menaquinol-8: 2 protons) (periplasm)
   2 H+ [cytosol] + Menaquinol 8 [cytosol] + 0.5 O2 [cytosol] => H2O [cytosol] + Menaquinone 8 [cytosol] + 2 H+ [periplasm]
   Genes: appC and appB

31. Formate Dehydrogenase (menaquinone-8) (periplasm)
   2 H+ [cytosol] + Menaquinone 8 [cytosol] + Formate [periplasm] => Menaquinol 8 [cytosol] + CO2 [periplasm] + H+ [periplasm]
   Genes: (fdnG and fdnH and fdnI) or (fdoI and fdoH and fdoG)

32. Dimethyl sulfoxide reductase (Menaquinol 8)
   Dimethyl sulfoxide + Menaquinol 8 => Dimethyl sulfide + H2O + Menaquinone 8  (cytosol)
   Genes: (ynfE and ynfF and ynfG and ynfH) or (dmsA and dmsB and dmsC)

33. Glycerol-3-phosphate dehydrogenase (menaquinone-8)
   Glycerol 3-phosphate + Menaquinone 8 => Dihydroxyacetone phosphate + Menaquinol 8  (cytosol)
   Genes: glpA and glpB and glpC

34. Dimethyl sulfoxide reductase (Menaquinol 8) (periplasm)
   Menaquinol 8 [cytosol] + Dimethyl sulfoxide [periplasm] => Menaquinone 8 [cytosol] + Dimethyl sulfide [periplasm] + H2O [periplasm]
   Genes: torZ and torY

35. Hydrogenase (menaquinone8: 2 protons) (periplasm)
   2 H+ [cytosol] + H2 [cytosol] + Menaquinone 8 [cytosol] => Menaquinol 8 [cytosol] + 2 H+ [periplasm]
   Genes: (hyaA and hyaB and hyaC) or (hybC and hybB and hybA and hybO)

36. Nitrate reductase (Menaquinol-8) (periplasm)
   2 H+ [cytosol] + Menaquinol 8 [cytosol] + Nitrate [cytosol] => H2O [cytosol] + Menaquinone 8 [cytosol] + Nitrite [cytosol] + 2 H+ [periplasm]
   Genes: (narV and narW and narY and narZ) or (narG and narH and narJ and narI)

37. L-Lactate dehydrogenase (menaquinone), EC 1.1.2.3
   L-Lactate + Menaquinone 8 => Menaquinol 8 + Pyruvate  (cytosol)
   Genes: lldD or (ykgE and ykgF and ykgG)

38. Quinol monooxygenase (menaquinol 8)
   Menaquinol 8 + 2 O2 => 2 H+ + Menaquinone 8 + 2 Superoxide anion  (cytosol)
   Genes: ygiN

39. NADH dehydrogenase (menaquinone-8 & 0 protons)
   H+ + Menaquinone 8 + NADH => Menaquinol 8 + NAD+  (cytosol)
   Genes: ndh

40. Trimethylamine N-oxide reductase (menaquinol 8)
   H+ + Menaquinol 8 + Trimethylamine N-oxide => H2O + Menaquinone 8 + Trimethylamine  (cytosol)
   Genes: (dmsA and dmsB and dmsC) or (ynfE and ynfF and ynfG and ynfH)

41. NADH dehydrogenase (menaquinone-8 & 3 protons) (periplasm), EC 1.6.5.3
   4 H+ [cytosol] + Menaquinone 8 [cytosol] + NADH [cytosol] => Menaquinol 8 [cytosol] + NAD+ [cytosol] + 3 H+ [periplasm]
   Genes: nuoN and nuoM and nuoL and nuoK and nuoJ and nuoI and nuoH and nuoG and nuoF and nuoE and nuoC and nuoB and nuoA

42. Trimethylamine N-oxide reductase (menaquinol 8) (periplasm)
   Menaquinol 8 [cytosol] + H+ [periplasm] + Trimethylamine N-oxide [periplasm] => Menaquinone 8 [cytosol] + H2O [periplasm] + Trimethylamine [periplasm]
   Genes: (torC and torA) or (torZ and torY)

43. NADPH Quinone Reductase (Menaquinone-8)
   H+ + Menaquinone 8 + NADPH => Menaquinol 8 + NADP+  (cytosol)
   Genes: mdaB

44. Dimethyl sulfoxide reductase (Demethylmenaquinol 8)
   2-Demethylmenaquinol 8 + Dimethyl sulfoxide => 2-Demethylmenaquinone 8 + Dimethyl sulfide + H2O  (cytosol)
   Genes: dmsA and dmsB and dmsC

45. Glycerol-3-phosphate dehydrogenase (demethylmenaquinone-8), EC 1.1.99.5
   2-Demethylmenaquinone 8 + Glycerol 3-phosphate => 2-Demethylmenaquinol 8 + Dihydroxyacetone phosphate  (cytosol)
   Genes: glpA and glpB and glpC

46. Dimethyl sulfoxide reductase (Demethylmenaquinol 8) (periplasm)
   2-Demethylmenaquinol 8 [cytosol] + Dimethyl sulfoxide [periplasm] => 2-Demethylmenaquinone 8 [cytosol] + Dimethyl sulfide [periplasm] + H2O [periplasm]
   Genes: torZ and torY

47. Hydrogenase (Demethylmenaquinone-8: 2 protons) (periplasm), EC 1.18.99.1
   2-Demethylmenaquinone 8 [cytosol] + 2 H+ [cytosol] + H2 [cytosol] => 2-Demethylmenaquinol 8 [cytosol] + 2 H+ [periplasm]
   Genes: (hyaA and hyaB and hyaC) or (hybC and hybB and hybA and hybO)

48. Trimethylamine N-oxide reductase (demethylmenaquinol 8)
   2-Demethylmenaquinol 8 + H+ + Trimethylamine N-oxide => 2-Demethylmenaquinone 8 + H2O + Trimethylamine  (cytosol)
   Genes: dmsA and dmsB and dmsC

49. NADH dehydrogenase (demethylmenaquinone-8 & 3 protons) (periplasm), EC 1.6.5.3
   2-Demethylmenaquinone 8 [cytosol] + 4 H+ [cytosol] + NADH [cytosol] => 2-Demethylmenaquinol 8 [cytosol] + NAD+ [cytosol] + 3 H+ [periplasm]
   Genes: nuoN and nuoM and nuoL and nuoK and nuoJ and nuoI and nuoH and nuoG and nuoF and nuoE and nuoC and nuoB and nuoA

50. Trimethylamine N-oxide reductase (demethylmenaquinol 8) (periplasm)
   2-Demethylmenaquinol 8 [cytosol] + H+ [periplasm] + Trimethylamine N-oxide [periplasm] => 2-Demethylmenaquinone 8 [cytosol] + H2O [periplasm] + Trimethylamine [periplasm]
   Genes: (torC and torA) or (torZ and torY)

51. NADH dehydrogenase (demethylmenaquinone-8 & 0 protons)
   2-Demethylmenaquinone 8 + H+ + NADH => 2-Demethylmenaquinol 8 + NAD+  (cytosol)
   Genes: ndh

52. NADPH Quinone Reductase (2-Demethylmenaquinone-8)
   2-Demethylmenaquinone 8 + H+ + NADPH => 2-Demethylmenaquinol 8 + NADP+  (cytosol)
   Genes: mdaB

Genes: atpF, atpE, atpB, atpC, atpD, atpG, atpA, atpH, atpI, caiB, caiC, caiD, appC, appB, cydA, cydB, cyoD, cyoC, cyoB, cyoA, ynfE, ynfF, ynfG, ynfH, dmsA, dmsB, dmsC, torZ, torY, fdoI, fdoH, fdoG, fdnG, fdnH, fdnI, glpA, glpB, glpC, glpD, gcd, yliI, hyaA, hyaB, hyaC, hybC, hybB, hybA, hybO, hycG, hycF, hycE, hycD, hycC, hycB, lldD, ykgE, ykgF, ykgG, dld, ndh, nuoN, nuoM, nuoL, nuoK, nuoJ, nuoI, nuoH, nuoG, nuoF, nuoE, nuoC, nuoB, nuoA, mdaB, sthA, pntB, pntA, narV, narW, narY, narZ, narG, narH, narJ, narI, nirB, nirD, poxB, ppk, ygiN, sdhC, sdhD, sdhA, sdhB, torC, torA, trxA, trxB, trxC

Subsystem: Oxidative Phosphorylation